One subsystem of 1290427.3 (emmamglass/PATHGENN), a genome-scale metabolic model of Rickettsia prowazekii str. NMRC Madrid E: 24 reactions.
The model file names no subsystems; reactions are grouped by the subsystem or pathway that their identifiers have in BiGG, VMH, KEGG or MetaCyc, so a group may be only a fragment of its pathway.

- K+ [extracellular] → K+ [cytosol]. Potassium uptake (EC 1.A.1.-.-), no gene assigned.
- L-Phenylalanine [extracellular] → L-Phenylalanine [cytosol]. L-phenylalanine transport via diffusion (extracellular to periplasm), no gene assigned.
- L-Glutamate [extracellular] + L-Aspartate [extracellular] → L-Glutamate [cytosol] + L-Aspartate [cytosol]. aspartate-glutamate peroxisomal shuttle, no gene assigned.
- L-Isoleucine [extracellular] → L-Isoleucine [cytosol]. L-isoleucine transport via diffusion (extracellular to periplasm), no gene assigned.
- L-Leucine [extracellular] → L-Leucine [cytosol]. L-leucine transport via diffusion (extracellular to periplasm), no gene assigned.
- L-Arginine [extracellular] + L-Glutamine [extracellular] → L-Arginine [cytosol] + L-Glutamine [cytosol]. sodium independent glutamine/arginine exchange, no gene assigned.
- L-Serine [extracellular] → L-Serine [cytosol]. L-serine transport via diffusion (extracellular to periplasm), no gene assigned.
- L-Valine [extracellular] → L-Valine [cytosol]. Trans-Rxnbwi-115362.Ce.Maizeexp.Val_Val, no gene assigned.
- Ca2+ [extracellular] → Ca2+ [cytosol]. calcium (Ca+2) transport via diffusion (extracellular to periplasm), no gene assigned.
- L-Lysine [extracellular] → L-Lysine [cytosol]. L-lysine transport via diffusion (extracellular to periplasm), no gene assigned.
- L-Methionine [extracellular] → L-Methionine [cytosol]. L-methionine transport via diffusion (extracellular to periplasm), no gene assigned.
- L-Threonine [extracellular] → L-Threonine [cytosol]. L-threonine transport via diffusion (extracellular to periplasm), no gene assigned.
- Glycine [extracellular] + Na+ [extracellular] → Na+ [cytosol] + Glycine [cytosol]. glycine transport in via sodium symport (periplasm), no gene assigned.
- Mn2+ [extracellular] → Mn2+ [cytosol]. manganese transport in via permease (no H+), no gene assigned.
- L-Tyrosine [extracellular] → L-Tyrosine [cytosol]. L-tyrosine transport via diffusion (extracellular to periplasm), no gene assigned.
- Mg [extracellular] → Mg [cytosol]. magnesium transport in/out via permease (no H+) (EC 1.A.35.-.-), no gene assigned.
- L-Tryptophan [extracellular] → L-Tryptophan [cytosol]. tryptophan uptake, no gene assigned.
- L-Cysteine [extracellular] → L-Cysteine [cytosol]. L-cysteine transport via diffusion (extracellular to periplasm), no gene assigned.
- D-Glucose [extracellular] → D-Glucose [cytosol]. glucose transport via diffusion (extracellular to periplasm), no gene assigned.
- L-Histidine [extracellular] → L-Histidine [cytosol]. L-histidine transport via diffusion (extracellular to periplasm), no gene assigned.
- L-Proline [extracellular] → L-Proline [cytosol]. L-proline transport via diffusion (extracellular to periplasm), no gene assigned.
- L-Asparagine [extracellular] → L-Asparagine [cytosol]. Trans-Rxnbwi-115362.Ce.Maizeexp.Asn_Asn, no gene assigned.
- Co2+ [extracellular] → Co2+ [cytosol]. cobalt (Co+2) transport via diffusion (extracellular to periplasm), no gene assigned.
- Cl- [extracellular] → Cl- [cytosol]. chloride (Cl-1) transport via diffusion (extracellular to periplasm), no gene assigned.

Subsystem: Transport